Transport in an organism or community that the file does not name (part 2 of 2)
Subsystem of SRR9219852.asm1 (Gibbons-Lab/2021_microbiome_course_data), a genome-scale metabolic model of an organism or community that the file does not name. It holds 219 reactions and 245 genes.
The model file names no subsystems; reactions are grouped by the subsystem or pathway that their identifiers have in BiGG, VMH, KEGG or MetaCyc, so a group may be only a fragment of its pathway.

113. Laminoribiose transport via ABC-transporter
   ATP [cytosol] + H2O [cytosol] + Laminaribiose [extracellular space] -> ADP [cytosol] + H+ [cytosol] + Laminaribiose [cytosol] + Phosphate [cytosol]
   Genes: (k141_59_131 and k141_59_78) or (k141_71_131 and k141_71_132 and k141_71_133)

114. Tripeptide transport
   ATP [cytosol] + H2O [cytosol] + Lysine-glutamine-glycine tripeptide [extracellular space] -> ADP [cytosol] + H+ [cytosol] + Lysine-glutamine-glycine tripeptide [cytosol] + Phosphate [cytosol]
   Genes: k141_47_335

115. L lysine transport out via proton antiport reversible
   H+ [extracellular space] + L-Lysine [cytosol] -> H+ [cytosol] + L-Lysine [extracellular space]
   Genes: k141_13_25 or k141_77_231

116. MALTHPabc
   ATP [cytosol] + H2O [cytosol] + Maltoheptaose [extracellular space] -> ADP [cytosol] + H+ [cytosol] + Maltoheptaose [cytosol] + Phosphate [cytosol]
   Genes: k141_18_86 and k141_71_133

117. Maltohexaose transport via ABC system
   ATP [cytosol] + H2O [cytosol] + Maltohexaose [extracellular space] -> ADP [cytosol] + H+ [cytosol] + Maltohexaose [cytosol] + Phosphate [cytosol]
   Genes: k141_18_86 and k141_71_132 and k141_71_133

118. Maltotriose transport via ABC system, EC 3.6.3
   ATP [cytosol] + H2O [cytosol] + Maltotriose [extracellular space] -> ADP [cytosol] + H+ [cytosol] + Maltotriose [cytosol] + Phosphate [cytosol]
   Genes: (k141_71_131 and k141_71_133) or (k141_18_86 and k141_71_132 and k141_71_133) or (k141_71_131 and k141_71_132 and k141_71_133)

119. Maltose transport via ABC system, EC 3.6.3.19
   ATP [cytosol] + H2O [cytosol] + Maltose [extracellular space] -> ADP [cytosol] + H+ [cytosol] + Maltose [cytosol] + Phosphate [cytosol]
   Genes: k141_18_85 or k141_18_86 or k141_71_133 or (k141_18_85 and k141_71_132) or (k141_18_86 and k141_71_133) or (k141_71_131 and k141_71_133) or (k141_71_132 and k141_71_133) or (k141_18_84 and k141_18_86 and k141_71_133) or (k141_71_131 and k141_71_132 and k141_71_133)

120. Maltose transport via PEP:Pyr PTS
   Maltose [extracellular space] + Phosphoenolpyruvate [cytosol] -> Maltose 6'-phosphate [cytosol] + Pyruvate [cytosol]
   Genes: (k141_47_349 and k141_92_143) or (k141_73_8 and k141_92_142) or (k141_76_73 and k141_92_142)

121. L malate reversible transport via proton symport
   H+ [extracellular space] + L-Malate [extracellular space] -> H+ [cytosol] + L-Malate [cytosol]
   Genes: k141_32_103 or k141_70_158 or k141_71_25 or k141_77_63

122. Namalate symporter
   L-Malate [extracellular space] + Sodium [extracellular space] -> L-Malate [cytosol] + Sodium [cytosol]
   Genes: k141_77_63

123. Na+/malate symporter
   L-Malate [extracellular space] + Sodium [extracellular space] -> L-Malate [periplasm] + Sodium [periplasm]
   Genes: k141_32_103

124. D-mannose transport via PEP:Pyr PTS
   D-Mannose [extracellular space] + Phosphoenolpyruvate [cytosol] -> D-Mannose 6-phosphate [cytosol] + Pyruvate [cytosol]
   Genes: k141_112_130 or (k141_0_83 and k141_0_84) or (k141_103_85 and k141_92_142) or (k141_112_132 and k141_47_152) or (k141_47_152 and k141_92_142) or (k141_47_153 and k141_92_142) or (k141_47_154 and k141_92_142) or (k141_0_83 and k141_0_84 and k141_112_64) or (k141_103_85 and k141_73_8 and k141_92_142) or (k141_112_132 and k141_47_152 and k141_71_146) or (k141_112_133 and k141_47_152 and k141_71_145) or (k141_112_132 and k141_47_152 and k141_47_154 and k141_71_146)

125. Melibiose transport via ABC system (import)
   ATP [cytosol] + H2O [cytosol] + Melibiose [extracellular space] -> ADP [cytosol] + H+ [cytosol] + Melibiose [cytosol] + Phosphate [cytosol]
   Genes: k141_71_131 and k141_71_132 and k141_71_133

126. D-methionine transport via ABC system
   ATP [cytosol] + H2O [cytosol] + D-Methionine [extracellular space] -> ADP [cytosol] + H+ [cytosol] + D-Methionine [cytosol] + Phosphate [cytosol]
   Genes: (k141_82_370 and k141_82_371) or (k141_47_57 and k141_47_58 and k141_92_57) or (k141_70_8 and k141_82_370 and k141_82_371) or (k141_82_369 and k141_82_370 and k141_82_371)

127. L-Methionine S-oxide transport via ABC system
   ATP [cytosol] + H2O [cytosol] + L-Methionine Sulfoxide [extracellular space] -> ADP [cytosol] + H+ [cytosol] + L-Methionine Sulfoxide [cytosol] + Phosphate [cytosol]
   Genes: k141_82_370 or (k141_82_369 and k141_82_370)

128. L-Methionine R-oxide transport via ABC system
   ATP [cytosol] + H2O [cytosol] + L-methionine-R-sulfoxide [extracellular space] -> ADP [cytosol] + H+ [cytosol] + L-methionine-R-sulfoxide [cytosol] + Phosphate [cytosol]
   Genes: k141_82_370 or (k141_82_369 and k141_82_370)

129. L methionine R oxide transport via ABC system
   ATP [cytosol] + H2O [cytosol] + L methionine R oxide [extracellular space] -> ADP [cytosol] + H+ [cytosol] + L methionine R oxide [cytosol] + Phosphate [cytosol]
   Genes: (k141_47_57 and k141_47_58 and k141_92_57) or (k141_82_369 and k141_82_370 and k141_82_371)

130. L methionine S oxide transport via ABC system
   ATP [cytosol] + H2O [cytosol] + L Methionine S oxide [extracellular space] -> ADP [cytosol] + H+ [cytosol] + L Methionine S oxide [cytosol] + Phosphate [cytosol]
   Genes: (k141_47_57 and k141_47_58 and k141_92_57) or (k141_82_369 and k141_82_370 and k141_82_371)

131. L-methionine transport via ABC system
   ATP [cytosol] + H2O [cytosol] + L-Methionine [extracellular space] -> ADP [cytosol] + H+ [cytosol] + L-Methionine [cytosol] + Phosphate [cytosol]
   Genes: k141_23_66 or k141_45_83 or k141_47_57 or k141_47_58 or k141_82_370 or (k141_82_369 and k141_82_370) or (k141_82_370 and k141_82_371) or (k141_47_57 and k141_47_58 and k141_92_57) or (k141_70_8 and k141_82_370 and k141_82_371) or (k141_82_369 and k141_82_370 and k141_82_371)

132. Mannitol transport via PEP:Pyr PTS
   D-Mannitol [extracellular space] + Phosphoenolpyruvate [cytosol] -> D-Mannitol 1-phosphate [cytosol] + Pyruvate [cytosol]
   Genes: (k141_103_83 and k141_70_89) or (k141_70_89 and k141_92_142) or (k141_103_83 and k141_70_89 and k141_92_142)

133. Methanesulfonate transport via ABC system
   ATP [cytosol] + H2O [cytosol] + Methanesulfonate [extracellular space] -> ADP [cytosol] + H+ [cytosol] + Methanesulfonate [cytosol] + Phosphate [cytosol]
   Genes: k141_120_127 and k141_23_74

134. NADH: quinone oxidoreductas, NQR-type
   4 H+ [cytosol] + Sodium [cytosol] + NADH [cytosol] + Ubiquinone-8 [cytosol] -> 3 H+ [periplasm] + Sodium [periplasm] + NAD+ [cytosol] + Ubiquinol-8 [cytosol]
   Genes: k141_47_338

135. Sodium proton antiporter (H:NA is 2)
   2 H+ [extracellular space] + Sodium [cytosol] -> 2 H+ [cytosol] + Sodium [extracellular space]
   Genes: k141_18_183 or k141_92_27

136. Nitrate transport in via proton symport
   H+ [extracellular space] + Nitrate [extracellular space] -> H+ [cytosol] + Nitrate [cytosol]
   Genes: k141_59_61 or k141_92_226

137. Octadecanoate transport via proton symport
   H+ [periplasm] + Octadecanoate (n-C18:0) [periplasm] -> H+ [cytosol] + Octadecanoate (n-C18:0) [cytosol]
   Genes: k141_92_95

138. Octadecenoate transport via proton symport
   H+ [periplasm] + Octadecenoate (n-C18:1) [periplasm] -> H+ [cytosol] + Octadecenoate (n-C18:1) [cytosol]
   Genes: k141_92_95

139. L phenylalanine reversible transport via proton symport
   H+ [extracellular space] + L-Phenylalanine [extracellular space] -> H+ [cytosol] + L-Phenylalanine [cytosol]
   Genes: k141_48_4 or k141_82_284

140. Phosphate transport via ABC system, EC 3.6.3.27
   ATP [cytosol] + H2O [cytosol] + Phosphate [extracellular space] -> ADP [cytosol] + H+ [cytosol] + 2 Phosphate [cytosol]
   Genes: k141_76_33 or k141_76_34 or k141_76_35 or k141_77_134 or (k141_45_82 and k141_76_35) or (k141_76_33 and k141_76_35) or (k141_76_34 and k141_76_35) or (k141_76_33 and k141_76_34 and k141_76_35)

141. Phosphate transport in/out via three Na+ symporter
   3 Sodium [extracellular space] + Phosphate [extracellular space] -> 3 Sodium [cytosol] + Phosphate [cytosol]
   Genes: k141_82_128

142. Diphosphate transport in via ABC system
   ATP [cytosol] + H2O [cytosol] + Diphosphate [extracellular space] -> ADP [cytosol] + H+ [cytosol] + Phosphate [cytosol] + Diphosphate [cytosol]
   Genes: k141_76_35

143. Diphosphate transporter,
   H+ [extracellular space] + Diphosphate [extracellular space] -> H+ [cytosol] + Diphosphate [cytosol]
   Genes: k141_77_134

144. Tripeptide Opp3 transport
   ATP [cytosol] + H2O [cytosol] + Proline-histidine-glutamine tripeptide [extracellular space] -> ADP [cytosol] + H+ [cytosol] + Phosphate [cytosol] + Proline-histidine-glutamine tripeptide [cytosol]
   Genes: k141_45_60 and k141_59_78 and k141_59_79 and k141_59_80 and k141_59_81

145. L-proline transport via ABC system
   ATP [cytosol] + H2O [cytosol] + L-Proline [extracellular space] -> ADP [cytosol] + H+ [cytosol] + Phosphate [cytosol] + L-Proline [cytosol]
   Genes: k141_103_122 or k141_116_49 or k141_23_66 or k141_45_83 or k141_47_57 or k141_47_58 or (k141_103_122 and k141_103_123) or (k141_77_489 and k141_77_490)

146. Putrescine transport via ABC system, EC 3.6.3.31
   ATP [cytosol] + H2O [cytosol] + Putrescine [extracellular space] -> ADP [cytosol] + H+ [cytosol] + Phosphate [cytosol] + Putrescine [cytosol]
   Genes: k141_110_100 or k141_111_55 or k141_45_32 or (k141_110_100 and k141_110_97 and k141_110_98) or (k141_110_100 and k141_110_97 and k141_110_98 and k141_45_31) or (k141_110_100 and k141_110_97 and k141_45_30 and k141_45_31) or (k141_110_100 and k141_110_98 and k141_110_99 and k141_45_33)

147. Agmatine/putrescine antiporter (periplasm)
   Agmatine [periplasm] + Putrescine [cytosol] <-> Agmatine [cytosol] + Putrescine [periplasm]
   Genes: k141_62_8

148. Riboflavin transport in via proton symport
   H+ [extracellular space] + Riboflavin C17H20N4O6 [extracellular space] -> H+ [cytosol] + Riboflavin C17H20N4O6 [cytosol]
   Genes: k141_77_222

149. L-rhamnose transport (ATP-dependent)
   ATP [cytosol] + H2O [cytosol] + L-Rhamnose [extracellular space] -> ADP [cytosol] + H+ [cytosol] + Phosphate [cytosol] + L-Rhamnose [cytosol]
   Genes: k141_59_80 and k141_70_143 and k141_70_144

150. Salicin transport via PEP:Pyr PTS
   Phosphoenolpyruvate [cytosol] + Salicin [extracellular space] -> Pyruvate [cytosol] + Salicin 6-phosphate [cytosol]
   Genes: k141_92_142 or (k141_77_456 and k141_92_142)

151. Tripeptide transport
   ATP [cytosol] + H2O [cytosol] + Serine-glutamine-glycine tripeptide [extracellular space] -> ADP [cytosol] + H+ [cytosol] + Phosphate [cytosol] + Serine-glutamine-glycine tripeptide [cytosol]
   Genes: k141_47_335 or (k141_45_60 and k141_59_78 and k141_59_79 and k141_59_80 and k141_59_81)

152. L-serine transport via ABC system (periplasm)
   ATP [cytosol] + H2O [cytosol] + L-Serine [periplasm] -> ADP [cytosol] + H+ [cytosol] + Phosphate [cytosol] + L-Serine [cytosol]
   Genes: k141_18_80 and k141_18_81 and k141_18_82

153. L serine reversible transport via proton symport
   H+ [extracellular space] + L-Serine [extracellular space] -> H+ [cytosol] + L-Serine [cytosol]
   Genes: k141_103_96 or k141_33_2 or k141_48_4 or k141_77_372

154. SKMt2
   H+ [extracellular space] + Shikimate [extracellular space] -> H+ [cytosol] + Shikimate [cytosol]
   Genes: k141_70_168

155. Siderophore Mediated Iron Acquisition: Staphyloferrin B transport via ABC
   ATP [cytosol] + H2O [cytosol] + Iron bound extracellular staphyloferrin A [extracellular space] -> ADP [cytosol] + Fe2+ [cytosol] + H+ [cytosol] + Phosphate [cytosol] + Staphyloferrin A [cytosol]
   Genes: k141_106_4 and k141_106_5 and k141_106_6 and k141_98_62

156. Siderophore Mediated Iron Acquisition: Staphyloferrin A export
   ATP [cytosol] + H2O [cytosol] + Staphyloferrin A [cytosol] -> ADP [cytosol] + H+ [cytosol] + Phosphate [cytosol] + Staphyloferrin A [extracellular space]
   Genes: k141_77_97 and k141_98_60 and k141_98_62

157. Sulfate transport in via proton symport
   H+ [extracellular space] + Sulfate [extracellular space] -> H+ [cytosol] + Sulfate [cytosol]
   Genes: k141_59_42

158. Spermidine transport via ABC system, EC 3.6.3.31
   ATP [cytosol] + H2O [cytosol] + Spermidine [extracellular space] -> ADP [cytosol] + H+ [cytosol] + Phosphate [cytosol] + Spermidine [cytosol]
   Genes: k141_110_100 or k141_110_98 or (k141_110_100 and k141_110_97 and k141_110_98) or (k141_110_100 and k141_110_97 and k141_110_98 and k141_45_31) or (k141_110_100 and k141_110_97 and k141_45_30 and k141_45_31) or (k141_110_100 and k141_110_98 and k141_110_99 and k141_45_33)

159. Sucrose ABC transporter (periplasm)
   ATP [cytosol] + H2O [cytosol] + Sucrose [periplasm] -> ADP [cytosol] + H+ [cytosol] + Phosphate [cytosol] + Sucrose [cytosol]
   Genes: k141_71_130 and k141_71_132

160. Sucrose transport via PEP:Pyr PTS
   Phosphoenolpyruvate [cytosol] + Sucrose [extracellular space] -> Pyruvate [cytosol] + Sucrose 6-phosphate [cytosol]
   Genes: k141_82_10 or k141_92_142 or (k141_82_10 and k141_92_142) or (k141_92_142 and k141_92_154)

161. Sulfoacetate transport via ABC system
   ATP [cytosol] + H2O [cytosol] + Sulfoacetate [extracellular space] -> ADP [cytosol] + H+ [cytosol] + Phosphate [cytosol] + Sulfoacetate [cytosol]
   Genes: k141_120_127 and k141_23_74

162. Sulfate transport via ABC system, EC 3.6.3.25
   ATP [cytosol] + H2O [cytosol] + Sulfate [extracellular space] -> ADP [cytosol] + H+ [cytosol] + Phosphate [cytosol] + Sulfate [cytosol]
   Genes: k141_92_147 or (k141_32_97 and k141_32_98) or (k141_32_97 and k141_82_241) or (k141_32_98 and k141_92_148) or (k141_82_241 and k141_92_148) or (k141_0_48 and k141_92_147 and k141_92_148 and k141_92_149)

163. Sulfur diffusion
   Sulfur [extracellular space] <-> Sulfur [cytosol]
   Genes: none (spontaneous)

164. Tartrate/succinate antiporter
   Succinate [cytosol] + L-tartrate [extracellular space] <-> Succinate [extracellular space] + L-tartrate [cytosol]
   Genes: k141_82_119

165. Taurine transport via ABC system, EC 3.6.3.36
   ATP [cytosol] + H2O [cytosol] + Taurine [extracellular space] -> ADP [cytosol] + H+ [cytosol] + Phosphate [cytosol] + Taurine [cytosol]
   Genes: k141_120_126 or k141_120_127 or k141_120_128 or (k141_120_127 and k141_23_74) or (k141_23_72 and k141_23_74 and k141_23_75)

166. Thymidine transport in via proton symport
   H+ [extracellular space] + Thymidine [extracellular space] -> H+ [cytosol] + Thymidine [cytosol]
   Genes: k141_103_88 or k141_103_91 or k141_92_128

167. Thiamine transport via ABC system
   ATP [cytosol] + H2O [cytosol] + Thiamin [extracellular space] -> ADP [cytosol] + H+ [cytosol] + Phosphate [cytosol] + Thiamin [cytosol]
   Genes: k141_45_72

168. L threonine reversible transport via proton symport
   H+ [extracellular space] + L-Threonine [extracellular space] -> H+ [cytosol] + L-Threonine [cytosol]
   Genes: k141_48_4

169. Trehalose  transport via ABC system
   ATP [cytosol] + H2O [cytosol] + Trehalose [extracellular space] -> ADP [cytosol] + H+ [cytosol] + Phosphate [cytosol] + Trehalose [cytosol]
   Genes: (k141_18_86 and k141_71_133) or (k141_71_131 and k141_71_133)

170. Trehalose transport via PEP:Pyr PTS, EC 2.7.1.69
   Phosphoenolpyruvate [cytosol] + Trehalose [extracellular space] -> Pyruvate [cytosol] + Alpha,alpha'-Trehalose 6-phosphate [cytosol]
   Genes: (k141_110_75 and k141_47_349) or (k141_77_456 and k141_92_142) or (k141_82_10 and k141_92_142)

171. L tryptophan reversible transport via proton symport
   H+ [extracellular space] + L-Tryptophan [extracellular space] -> H+ [cytosol] + L-Tryptophan [cytosol]
   Genes: k141_48_4 or k141_82_284

172. Thiosulfate transport via ABC system, EC 3.6.3.25
   ATP [cytosol] + H2O [cytosol] + Thiosulfate [extracellular space] -> ADP [cytosol] + H+ [cytosol] + Phosphate [cytosol] + Thiosulfate [cytosol]
   Genes: (k141_32_97 and k141_32_98) or (k141_32_97 and k141_82_241) or (k141_32_98 and k141_92_148) or (k141_82_241 and k141_92_148) or (k141_0_48 and k141_92_147 and k141_92_148 and k141_92_149)

173. Tetradecanoate transport via proton symport
   H+ [periplasm] + Tetradecanoate (n-C14:0) [periplasm] -> H+ [cytosol] + Tetradecanoate (n-C14:0) [cytosol]
   Genes: k141_92_96

174. Tetracyline/H+ Antiport
   H+ [extracellular space] + Tetracycline [cytosol] -> H+ [cytosol] + Tetracycline [extracellular space]
   Genes: k141_110_26

175. L tyrosine reversible transport via proton symport
   H+ [extracellular space] + L-Tyrosine [extracellular space] -> H+ [cytosol] + L-Tyrosine [cytosol]
   Genes: k141_48_4 or k141_82_284

176. Urate permease
   H+ [extracellular space] + Urate [extracellular space] -> H+ [cytosol] + Urate [cytosol]
   Genes: k141_77_268

177. Uracil transport in via proton symport
   H+ [extracellular space] + Uracil [extracellular space] -> H+ [cytosol] + Uracil [cytosol]
   Genes: k141_116_35 or k141_23_18 or k141_77_268 or k141_92_231

178. L-valine transport via ABC system
   ATP [cytosol] + H2O [cytosol] + L-Valine [extracellular space] -> ADP [cytosol] + H+ [cytosol] + Phosphate [cytosol] + L-Valine [cytosol]
   Genes: k141_23_66 or k141_45_83 or k141_47_57 or k141_47_58 or (k141_18_79 and k141_18_80 and k141_18_81 and k141_18_82)

179. L valine reversible transport via proton symport
   H+ [extracellular space] + L-Valine [extracellular space] -> H+ [cytosol] + L-Valine [cytosol]
   Genes: k141_120_96

180. Xanthine transport in via proton symport
   H+ [extracellular space] + Xanthine [extracellular space] -> H+ [cytosol] + Xanthine [cytosol]
   Genes: k141_70_14 or k141_77_268 or k141_77_273

181. Xylotriose ABC transport
   ATP [cytosol] + H2O [cytosol] + Xylotriose [extracellular space] -> ADP [cytosol] + H+ [cytosol] + Phosphate [cytosol] + Xylotriose [cytosol]
   Genes: k141_59_131

182. Oligo-xylan ABC transport
   ATP [cytosol] + H2O [cytosol] + Xylan (4 backbone units, 1 glcur side chain) [extracellular space] -> ADP [cytosol] + H+ [cytosol] + Phosphate [cytosol] + Xylan (4 backbone units, 1 glcur side chain) [cytosol]
   Genes: k141_59_131 or (k141_103_73 and k141_59_132 and k141_59_80 and k141_70_143 and k141_70_144)

183. Xylobiose ABC transport
   ATP [cytosol] + H2O [cytosol] + Xylobiose [extracellular space] -> ADP [cytosol] + H+ [cytosol] + Phosphate [cytosol] + Xylobiose [cytosol]
   Genes: k141_59_131

184. D-xylose transport via ABC system
   ATP [cytosol] + H2O [cytosol] + D-Xylose [extracellular space] -> ADP [cytosol] + H+ [cytosol] + Phosphate [cytosol] + D-Xylose [cytosol]
   Genes: k141_59_131 or (k141_76_6 and k141_76_7) or (k141_103_73 and k141_59_132 and k141_59_80 and k141_70_143 and k141_70_144)

185. D-xylose transport in via proton symport
   H+ [extracellular space] + D-Xylose [extracellular space] -> H+ [cytosol] + D-Xylose [cytosol]
   Genes: k141_77_206 or k141_77_329

186. Facilitated diffusion
   Folate [extracellular space] -> Folate [cytosol]
   Genes: k141_77_222

187. Acetoin transport via ABC system
   R Acetoin [extracellular space] + ATP [cytosol] + H2O [cytosol] -> R Acetoin [cytosol] + ADP [cytosol] + H+ [cytosol] + Phosphate [cytosol]
   Genes: k141_110_91 or (k141_110_91 and k141_32_183)

188. Acetoin efflux  via ABC system
   R Acetoin [cytosol] + ATP [cytosol] + H2O [cytosol] -> R Acetoin [extracellular space] + ADP [cytosol] + H+ [cytosol] + Phosphate [cytosol]
   Genes: k141_110_91 and k141_32_183

189. Arginineornithine antiporter
   L-Arginine [extracellular space] + L Ornithine [cytosol] <-> L-Arginine [cytosol] + L Ornithine [extracellular space]
   Genes: k141_28_4

190. Ornithine transport in via proton symport
   H+ [extracellular space] + L Ornithine [extracellular space] -> H+ [cytosol] + L Ornithine [cytosol]
   Genes: k141_47_365

191. Cadminum transport out via antiport
   Cadmium [cytosol] + H+ [extracellular space] + Potassium [extracellular space] -> Cadmium [extracellular space] + H+ [cytosol] + Potassium [cytosol]
   Genes: k141_32_85

192. Potassium transport via uniport (facilitated diffusion)
   Potassium [extracellular space] <-> Potassium [cytosol]
   Genes: k141_59_85

193. NAKtr
   Potassium [cytosol] + Sodium [extracellular space] -> Potassium [extracellular space] + Sodium [cytosol]
   Genes: k141_120_17

194. Potassium ABC transporter, EC 3.6.3.10, 3.6.3.12
   ATP [cytosol] + H2O [cytosol] + Potassium [extracellular space] -> ADP [cytosol] + H+ [cytosol] + Potassium [cytosol] + Phosphate [cytosol]
   Genes: k141_32_34 or k141_32_35 or (k141_32_34 and k141_32_35) or (k141_32_33 and k141_32_34 and k141_32_35)

195. Ammonium transport out via K+ antiport
   Potassium [cytosol] + Ammonium [extracellular space] -> Potassium [extracellular space] + Ammonium [cytosol]
   Genes: k141_120_43

196. Zinc transport out via antiport
   H+ [extracellular space] + Potassium [extracellular space] + Zinc [cytosol] -> H+ [cytosol] + Potassium [cytosol] + Zinc [extracellular space]
   Genes: k141_32_85

197. Zinc transport via ABC system, EC 3.6.3.5
   ATP [cytosol] + H2O [cytosol] + Zinc [extracellular space] -> ADP [cytosol] + H+ [cytosol] + Phosphate [cytosol] + Zinc [cytosol]
   Genes: k141_111_7 or k141_18_67 or (k141_111_5 and k141_47_110) or (k141_47_109 and k141_47_110) or (k141_47_110 and k141_47_6) or (k141_111_5 and k141_47_110 and k141_47_111) or (k141_18_56 and k141_18_57 and k141_18_58 and k141_18_59 and k141_77_170)

198. Choline transport via ABC system
   ATP [cytosol] + Choline [extracellular space] + H2O [cytosol] -> ADP [cytosol] + Choline [cytosol] + H+ [cytosol] + Phosphate [cytosol]
   Genes: k141_103_122 or (k141_103_120 and k141_103_122) or (k141_103_122 and k141_103_123) or (k141_103_120 and k141_103_122 and k141_77_490)

199. T00114b
   ATP [cytosol] + Choline [cytosol] + H2O [cytosol] -> ADP [cytosol] + Choline [extracellular space] + H+ [cytosol] + Phosphate [cytosol]
   Genes: k141_103_122

200. Cobalt (Co+2) transport via diffusion (extracellular to cytoplasm)
   Co2+ [cytosol] <-> Co2+ [extracellular space]
   Genes: k141_0_45 or k141_13_33

201. Cobalt transport via ABC system
   ATP [cytosol] + Co2+ [extracellular space] + H2O [cytosol] -> ADP [cytosol] + Co2+ [cytosol] + H+ [cytosol] + Phosphate [cytosol]
   Genes: k141_103_41 or k141_45_72 or k141_77_222 or (k141_18_56 and k141_18_57 and k141_18_58 and k141_18_59 and k141_77_170)

202. Copper transport via ABC system, EC 3.6.3.4
   ATP [cytosol] + Copper [extracellular space] + H2O [cytosol] -> ADP [cytosol] + Copper [cytosol] + H+ [cytosol] + Phosphate [cytosol]
   Genes: k141_120_12

203. Copper export via ATPase, EC 3.6.3.4
   ATP [cytosol] + Copper [cytosol] + H2O [cytosol] -> ADP [cytosol] + Copper [extracellular space] + H+ [cytosol] + Phosphate [cytosol]
   Genes: k141_120_12

204. LACLt2
   L-Lactate [extracellular space] <-> L-Lactate [cytosol]
   Genes: k141_70_82

205. L LACt3
   H+ [extracellular space] + L-Lactate [cytosol] -> H+ [cytosol] + L-Lactate [extracellular space]
   Genes: k141_53_19

206. Magnesium transport via ABC system, EC 3.6.3.2
   ATP [cytosol] + H2O [cytosol] + Magnesium [extracellular space] -> ADP [cytosol] + H+ [cytosol] + Magnesium [cytosol] + Phosphate [cytosol]
   Genes: k141_82_12

207. Magnesium transport in/out via permease (no H+)
   Magnesium [cytosol] <-> Magnesium [extracellular space]
   Genes: k141_0_45 or k141_13_33 or k141_18_12

208. Manganese transport via ABC system, EC 3.6.3.35
   ATP [cytosol] + H2O [cytosol] + Manganese [extracellular space] -> ADP [cytosol] + H+ [cytosol] + Manganese [cytosol] + Phosphate [cytosol]
   Genes: k141_111_7 or k141_71_107 or (k141_111_6 and k141_111_7) or (k141_111_5 and k141_111_8 and k141_32_93) or (k141_111_6 and k141_111_8 and k141_47_110)

209. T0034b, EC 3.6.3.35
   ATP [cytosol] + H2O [cytosol] + Manganese [cytosol] -> ADP [cytosol] + H+ [cytosol] + Manganese [extracellular space] + Phosphate [cytosol]
   Genes: k141_47_109

210. Manganese transport in via proton symport
   H+ [extracellular space] + Manganese [extracellular space] -> H+ [cytosol] + Manganese [cytosol]
   Genes: k141_92_127

211. Mn2t
   2 H+ [extracellular space] + Manganese [cytosol] -> 2 H+ [cytosol] + Manganese [extracellular space]
   Genes: k141_92_127

212. Molybdate transport via ABC system, EC 3.6.3.29
   ATP [cytosol] + H2O [cytosol] + Molybdate [extracellular space] -> ADP [cytosol] + H+ [cytosol] + Molybdate [cytosol] + Phosphate [cytosol]
   Genes: k141_32_97 or k141_32_98 or (k141_32_96 and k141_32_97) or (k141_32_97 and k141_32_98) or (k141_32_97 and k141_47_260) or (k141_32_97 and k141_82_241) or (k141_32_98 and k141_92_148) or (k141_82_241 and k141_92_148) or (k141_32_96 and k141_32_97 and k141_32_98)

213. T06232b, EC 3.6.3.29
   ATP [cytosol] + H2O [cytosol] + Molybdate [cytosol] -> ADP [cytosol] + H+ [cytosol] + Molybdate [extracellular space] + Phosphate [cytosol]
   Genes: k141_32_97 and k141_47_260

214. Nickel transport via ABC system, EC 3.6.3.24
   ATP [cytosol] + H2O [cytosol] + Nickel [extracellular space] -> ADP [cytosol] + H+ [cytosol] + Nickel [cytosol] + Phosphate [cytosol]
   Genes: k141_82_371 or (k141_103_73 and k141_18_57 and k141_59_132) or (k141_18_56 and k141_18_57 and k141_18_59 and k141_45_58) or (k141_18_56 and k141_18_57 and k141_18_58 and k141_18_59 and k141_77_170)

215. Nickel transport in/out via permease(noH+)
   Nickel [cytosol] <-> Nickel [extracellular space]
   Genes: k141_13_33

216. Nitrite transport in via proton symport, reversible
   H+ [extracellular space] + Nitrite [extracellular space] -> H+ [cytosol] + Nitrite [cytosol]
   Genes: k141_18_166 or k141_59_61 or k141_92_226

217. Nitrite transport out via proton antiport
   H+ [extracellular space] + Nitrite [cytosol] -> H+ [cytosol] + Nitrite [extracellular space]
   Genes: k141_18_166

218. D-ribose transport via ABC system, EC 3.6.3.17
   ATP [cytosol] + H2O [cytosol] + D-Ribose [extracellular space] -> ADP [cytosol] + H+ [cytosol] + Phosphate [cytosol] + D-Ribose [cytosol]
   Genes: k141_18_85 or (k141_18_86 and k141_71_133) or (k141_76_6 and k141_76_7) or (k141_18_84 and k141_18_86 and k141_71_133) or (k141_70_119 and k141_71_76 and k141_76_6) or (k141_76_5 and k141_76_6 and k141_76_7) or (k141_76_5 and k141_76_6 and k141_76_7 and k141_76_8)

219. D ribose transport out via ABC system
   ATP [cytosol] + H2O [cytosol] + D-Ribose [cytosol] -> ADP [cytosol] + H+ [cytosol] + Phosphate [cytosol] + D-Ribose [extracellular space]
   Genes: k141_76_5 and k141_76_6 and k141_76_7 and k141_76_8